A KEGG organism pathway
Organism: Wolbachia endosymbiont of Drosophila santomea (Prokaryotes > Bacteria > Alphaproteobacteria > Wolbachia)
The steps and any description are KEGG's general ones. This genome's genes are matched to them by orthology.
Only part of this genome's gene assignments is listed here.

## Reactions
  UDP-glucose <=> UDP-glucuronate. UDP-glucose + H2O + 2 NAD+ <=> UDP-glucuronate + 2 NADH + 2 H+ (R00286, EC 1.1.1.22). Catalysed by UDPglucose 6-dehydrogenase: udg (wSan_10090).
  D-Ribulose 5-phosphate <=> D-Xylulose 5-phosphate (R01529, EC 5.1.3.1). Catalysed by ribulose-phosphate 3-epimerase: rpe (wSan_04560).

This pathway is Pentose and glucuronate interconversions - Wolbachia endosymbiont of Drosophila santomea.
KEGG pathway wer00040
Class: Metabolism > Carbohydrate metabolism
